One subsystem of ecModel (SysBioChalmers/EnzymeConstrained_humanModels), a genome-scale metabolic model of Homo sapiens: 5 reactions and 2 genes.
The model file names no subsystems; reactions are grouped by the subsystem or pathway that their identifiers have in BiGG, VMH, KEGG or MetaCyc, so a group may be only a fragment of its pathway.

1. DTMP Kinase in Mitochondria (No1)
   ATP [mitochondria] + dTMP [mitochondria] + 9.25926e-05 prot_P23919 [extracellular] -> ADP [mitochondria] + dTDP [mitochondria]
   Genes: DTYMK

2. Ribonucleoside-Diphosphate Reductase, EC 1.17.4.1
   thioredoxin + UTP -> dUTP + H2O + mitooxidized thioredoxin  (mitochondria)

3. Ribonucleoside-Diphosphate Reductase (reversible), EC 1.17.4.1
   dUTP + H2O + mitooxidized thioredoxin -> thioredoxin + UTP  (mitochondria)

4. Pyruvate Kinase (No1)
   dTDP [cytosol] + H+ [cytosol] + PEP [cytosol] + 2.35007e-07 prot_P14618 [extracellular] -> dTTP [cytosol] + pyruvate [cytosol]
   Genes: PKM

5. Pyruvate Kinase (reversible) (No1)
   dTTP [cytosol] + pyruvate [cytosol] + 2.35007e-07 prot_P14618 [extracellular] -> dTDP [cytosol] + H+ [cytosol] + PEP [cytosol]
   Genes: PKM

Subsystem: Pyrimidine synthesis